Inositol phosphate metabolism in Lactobacillus plantarum subsp plantarum P 8
Subsystem of AGORA2 Lactobacillus plantarum subsp plantarum P 8, a genome-scale metabolic model of Lactobacillus plantarum subsp plantarum P 8, version 2.01. It holds 4 reactions and 2 genes.
Reactions are grouped by the subsystem they have in other AGORA2 strains.

1. Myo-Inositol 1-Phosphatase, EC 3.1.3.25
   Water + 1D-myo-inositol 1-phosphate(2-) -> myo-inositol + hydrogenphosphate  (cytoplasm)
   Genes: LBP_RS08480

2. Myo-Inositol 3-Phosphatase, EC 3.1.3.25
   Water + 1D-myo-inositol 3-phosphate(2-) -> myo-inositol + hydrogenphosphate  (cytoplasm)
   Genes: LBP_RS08480

3. Myo-Inositol 4-Phosphatase, EC 3.1.3.25
   Water + 1D-myo-inositol 4-phosphate(2-) -> myo-inositol + hydrogenphosphate  (cytoplasm)
   Genes: LBP_RS08480

4. ATP:1-phosphatidyl-1D-myo-inositol-4-phosphate 5-phosphotransferase
   ATP + 1-phosphatidyl-1D-myo-inositol 4-phosphate(3-) <-> ADP + proton + phosphatidylinositol 4,5-bisphosphate  (cytoplasm)
   Genes: WP_003645967.1